Nicotinate and nicotinamide metabolism in Shewanella piezotolerans WP3
Subsystem of KBase model GCF_000014885.1, a genome-scale metabolic model of Shewanella piezotolerans WP3. It holds 11 reactions and 16 genes.
The model file names no subsystems; reactions are grouped by the subsystem or pathway that their identifiers have in BiGG, VMH, KEGG or MetaCyc, so a group may be only a fragment of its pathway.

- H2O + Nicotinamide ribonucleotide => Phosphate + N-Ribosylnicotinamide in the cytosol. Nicotinamide ribonucleotide phosphohydrolase (EC 3.1.3.5), encoded by SWP_RS06405 and SWP_RS11335 and SWP_RS12825 and SWP_RS19775.
- Phosphate + N-Ribosylnicotinamide <=> H+ + Nicotinamide + Ribose 1-phosphate in the cytosol. N-Ribosylnicotinamide:orthophosphate ribosyltransferase (EC 2.4.2.1), encoded by SWP_RS02115 and SWP_RS05450 and SWP_RS19760.
- Phosphate + Nicotinate D-ribonucleoside <=> H+ + Niacin + Ribose 1-phosphate in the cytosol. Nicotinate D-ribonucleoside:orthophosphate ribosyltransferase (EC 2.4.2.1), encoded by SWP_RS02115 and SWP_RS05450 and SWP_RS19760.
- NAD + NADPH <=> NADH + NADP in the cytosol. NADPH:NAD+ oxidoreductase (B-specific) (EC 1.6.1.1, 1.6.1.2, 1.6.1.3), encoded by (SWP_RS03775 and SWP_RS03770) or SWP_RS03765.
- ATP + NAD <=> NADP + ADP + H+ in the cytosol. ATP:NAD+ 2'-phosphotransferase (EC 2.7.1.23), encoded by SWP_RS16185.
- O2 + L-Aspartate => H2O2 + H+ + Iminoaspartate in the cytosol. L-aspartate:oxygen oxidoreductase (EC 1.4.3.16), encoded by SWP_RS16885.
- Glycerone-phosphate + Iminoaspartate => 2 H2O + Phosphate + Quinolinate in the cytosol. glycerone phosphate:iminosuccinate alkyltransferase (cyclizing) (EC 2.5.1.72), encoded by SWP_RS11735.
- H+ + PRPP + Quinolinate => CO2 + PPi + Nicotinate ribonucleotide in the cytosol. Nicotinate-nucleotide:pyrophosphate phosphoribosyltransferase (carboxylating) (EC 2.4.2.19), encoded by SWP_RS21130.
- H2O + Nicotinate ribonucleotide <=> Phosphate + Nicotinate D-ribonucleoside in the cytosol. Nicotinate D-ribonucleotide phosphohydrolase (EC 3.1.3.5), encoded by SWP_RS12825 and SWP_RS06405 and SWP_RS11335 and SWP_RS19775.
- ATP + Nicotinate ribonucleotide <=> PPi + Deamido-NAD in the cytosol. ATP:nicotinamide-nucleotide adenylyltransferase (EC 2.7.7.1, 2.7.7.18), encoded by SWP_RS17485.
- ATP + NH3 + Deamido-NAD => NAD + PPi + AMP + 2 H+ in the cytosol. deamido-NAD+:ammonia ligase (AMP-forming) (EC 6.3.1.5, 6.3.5.1), encoded by SWP_RS10120.